EMBL GEMs Clostridium lentocellum DSM 5427: Mannan Metabolism
Organism: Clostridium lentocellum DSM 5427
9 reactions and 3 genes.
The model file names no subsystems; reactions are grouped by the subsystem or pathway that their identifiers have in BiGG, VMH, KEGG or MetaCyc, so a group may be only a fragment of its pathway.

1. Hydrolysis of galactomannan (extracellular) (GALMAN600a_e)
   149 H2O + Galactomannan (n=600 repeat units mannose, alpha-1,4 man) -> 150 Galactomannan(n=4 repeat units mannose, alpha-1,4 man)  (extracellular space)
   Genes: WP_013658324.1

2. Hydrolysis of galactomannan (extracellular) (GALMAN600b_e)
   99 H2O + Galactomannan (n=600 repeat units mannose, alpha-1,4 man) -> 100 Galactomannan(n=6 repeat units mannose, alpha-1,4 man)  (extracellular space)
   Genes: WP_013658324.1

3. Hydrolysis of galactomannan (extracellular) (GALMAN600c_e)
   124 H2O + Galactomannan (n=600 repeat units mannose, alpha-1,4 man) -> 75 Galactomannan(n=4 repeat units mannose, alpha-1,4 man) + 50 Galactomannan(n=6 repeat units mannose, alpha-1,4 man)  (extracellular space)
   Genes: WP_013658324.1

4. Hydrolysis of glucomannan (extracellular) (GLCMAN600a_e)
   149 H2O + Glucomannan (n=600 repeat units, glc beta-1,4 man) -> 150 Glucomannan (n=4 repeat units, glc beta-1,4 man)  (extracellular space)
   Genes: WP_013658324.1 and WP_083801318.1

5. Hydrolysis of glucomannan (extracellular) (GLCMAN600b_e)
   99 H2O + Glucomannan (n=600 repeat units, glc beta-1,4 man) -> 100 Glucomannan (n=6 repeat units, glc beta-1,4 man)  (extracellular space)
   Genes: WP_013658324.1 and WP_083801318.1

6. Hydrolysis of glucomannan (extracellular) (GLCMAN600c_e)
   124 H2O + Glucomannan (n=600 repeat units, glc beta-1,4 man) -> 75 Glucomannan (n=4 repeat units, glc beta-1,4 man) + 50 Glucomannan (n=6 repeat units, glc beta-1,4 man)  (extracellular space)
   Genes: WP_013658324.1 and WP_083801318.1

7. Mannase (MANA3)
   H2O + Mannotetraose -> D-Mannose + Mannotriose (beta-1,4)  (cytosol)
   Genes: WP_013658090.1

8. Mannase (MANA2)
   H2O + Mannotriose (beta-1,4) -> D-Mannose + Mannobiose (beta-1,4)  (cytosol)
   Genes: WP_013658090.1

9. Mannase (MANA1)
   H2O + Mannobiose (beta-1,4) -> 2 D-Mannose  (cytosol)
   Genes: WP_013658090.1

Genes: WP_013658324.1, WP_083801318.1, WP_013658090.1